One subsystem of 1262797.0 (lanl/friendlyNets), a genome-scale metabolic model of Clostridium sp. CAG:349: 16 reactions and 2 genes.
The model file names no subsystems; reactions are grouped by the subsystem or pathway that their identifiers have in BiGG, VMH, KEGG or MetaCyc, so a group may be only a fragment of its pathway.

1. L-Glutamate:tRNA(Glu) ligase (AMP-forming), EC 6.1.1.17, 6.1.1.24
   tRNA-Glu + ATP + L-Glutamate → L-Glutamyl-tRNA-Glu + PPi + AMP + H+  (cytosol)
   Genes: CDD08683.1 or CDD08683.1

2. (S)-4-Amino-5-oxopentanoate 4,5-aminomutase, EC 5.4.3.8
   5-Aminolevulinate ⇌ L-Glutamate1-semialdehyde  (cytosol)
   Genes: CDD09933.1

3. 5-aminolevulinate hydro-lyase (adding 5-aminolevulinate and cyclizing; porphobilinogen-forming), EC 4.2.1.24
   2 5-Aminolevulinate → 2 H2O + H+ + Porphobilinogen  (cytosol)

4. porphobilinogen:(4-[2-carboxyethyl]-3-[carboxymethyl]pyrrol-2-yl)methyltransferase (hydrolysing), EC 2.5.1.61, 4.3.1.8
   4 Porphobilinogen + H2O → Hydroxymethylbilane + 4 NH3  (cytosol)

5. Hydroxymethylbilane hydro-lyase(cyclizing), EC 4.2.1.75
   Hydroxymethylbilane → UroporphyrinogenIII + H2O  (cytosol)

6. S-Adenosyl-L-methionine:uroporphyrin-III C-methyltransferase, EC 2.1.1.107
   2 S-Adenosyl-L-methionine + UroporphyrinogenIII → 2 S-Adenosyl-homocysteine + H+ + Precorrin 2  (cytosol)

7. S-Adenosyl-L-methionine:uroporphyrin-III C-methyltransferase, EC 1.3.1.76
   Precorrin 2 + NAD → Sirohydrochlorin + NADH + 2 H+  (cytosol)

8. S-Adenosyl-L-methionine:uroporphyrin-III C-methyltransferase, EC 4.99.1.4
   Sirohydrochlorin + Fe2+ → 2 H+ + Siroheme  (cytosol)

9. ATP:cobinamide Cobeta-adenosyltransferase, EC 2.5.1.17
   ATP + H+ + Cobinamide → Triphosphate + Adenosyl cobinamide  (cytosol)

10. Adenosyl cobinamide kinase, EC 2.7.1.156
   Adenosyl cobinamide + ATP → Adenosyl cobinamide phosphate + ADP + H+  (cytosol)

11. Adenosyl cobinamide phosphate guanyltransferase, EC 2.7.7.62
   GTP + Adenosyl cobinamide phosphate → Adenosylcobinamide-GDP + PPi + H+  (cytosol)

12. Adenosylcobalamin 5'-phosphate synthase, EC 2.7.8.26
   alpha-Ribazole + Adenosylcobinamide-GDP → H+ + GMP + Calomide  (cytosol)

13. Protoporphyrinogen-IX:oxygen oxidoreductase, EC 1.3.3.4
   3 O2 + 2 ProtoporphyrinogenIX → 6 H2O + 2 Protoporphyrin  (cytosol)

14. Nicotinate-nucleotide:dimethylbenzimidazole phospho-D-ribosyltransferase, EC 2.4.2.21
   Nicotinate ribonucleotide + Dimethylbenzimidazole → H+ + Niacin + alpha-Ribazole 5'-phosphate  (cytosol)

15. alpha-ribazole 5-phosphate phosphatase, EC 3.1.3.73
   alpha-Ribazole 5'-phosphate + H2O → alpha-Ribazole + Phosphate  (cytosol)

16. 7(1)-hydroxychlorophyll-a:NAD+ oxidoreductase, EC 1.1.1.294
   NAD + 7(1)-Hydroxychlorophyll a → NADH + H+ + Chlorophyll b  (cytosol)

Subsystem: Porphyrin and chlorophyll metabolism